Pathway: 2-Oxocarboxylic acid metabolism - Sulfurifustis variabilis
KEGG pathway sva01210
Organism: Sulfurifustis variabilis (Prokaryotes > Bacteria > other Gammaproteobacteria > Sulfurifustis)
Genes are placed on KEGG's reference pathway by orthology. The organism may not use every step.
Class: Pathway map

2-Oxocarboxylic acids, also called 2-oxo acids and alpha-keto acids, are the most elementary set of metabolites that includes pyruvate (2-oxopropanoate), 2-oxobutanoate, oxaloacetate (2-oxosuccinate) and 2-oxoglutarate. This diagram illustrates the architecture of chain extension and modification reaction modules for 2-oxocarboxylic acids. The chain extension module RM001 is a tricarboxylic pathway where acetyl-CoA derived carbon is used to extend the chain length by one. The chain modification modules RM002 (including RM032) and RM033, together with a reductive amination step (RC00006 or RC00036), generate basic and branched-chain amino acids, respectively. The modification module RM030 is used in the biosynthesis of glucosinolates, a class of plant secondary metabolites, for conversion to oxime followed by addition of thio-glucose moiety. Furthermore, the chain extension from 2-oxoadipate to 2-oxosuberate is followed by coenzyme B biosynthesis in methonogenic archaea.

[Valine/isoleucine biosynthesis, pyruvate => valine / 2-oxobutanoate => isoleucine (module M00019, complete in this genome)]
1. Pyruvate => (S)-2-Acetolactate. (S)-2-Acetolactate + CO2 <=> 2 Pyruvate (R00226, EC 2.2.1.6). Catalysed by acetolactate synthase I/II/III large subunit: SVA_0733, SVA_2689; acetolactate synthase I/III small subunit: SVA_0734.
2. (S)-2-Acetolactate <=> 3-Hydroxy-3-methyl-2-oxobutanoic acid (R05071, EC 1.1.1.86). Catalysed by ketol-acid reductoisomerase: SVA_0735.
3. 3-Hydroxy-3-methyl-2-oxobutanoic acid => (R)-2,3-Dihydroxy-3-methylbutanoate. (R)-2,3-Dihydroxy-3-methylbutanoate + NADP+ <=> 3-Hydroxy-3-methyl-2-oxobutanoic acid + NADPH + H+ (R04440, EC 1.1.1.86). Catalysed by ketol-acid reductoisomerase: SVA_0735.
Alternative to steps 2-3: (S)-2-Acetolactate => (R)-2,3-Dihydroxy-3-methylbutanoate. (R)-2,3-Dihydroxy-3-methylbutanoate + NADP+ <=> (S)-2-Acetolactate + NADPH + H+ (R04439, EC 1.1.1.86). Catalysed by ketol-acid reductoisomerase: SVA_0735.
4. (R)-2,3-Dihydroxy-3-methylbutanoate => 3-Methyl-2-oxobutanoic acid. (R)-2,3-Dihydroxy-3-methylbutanoate <=> 3-Methyl-2-oxobutanoic acid + H2O (R04441, EC 4.2.1.9). Catalysed by dihydroxy-acid dehydratase: SVA_2314.
5. 3-Methyl-2-oxobutanoic acid <=> L-Valine. L-Valine + 2-Oxoglutarate <=> 3-Methyl-2-oxobutanoic acid + L-Glutamate (R01214, EC 2.6.1.42). Catalysed by branched-chain amino acid aminotransferase: SVA_3817.
6. New starting compound: 2-Oxobutanoate => (S)-2-Aceto-2-hydroxybutanoate. Pyruvate + 2-Oxobutanoate <=> (S)-2-Aceto-2-hydroxybutanoate + CO2 (R08648, EC 2.2.1.6). Catalysed by acetolactate synthase I/II/III large subunit: SVA_0733, SVA_2689; acetolactate synthase I/III small subunit: SVA_0734.
7. (S)-2-Aceto-2-hydroxybutanoate <=> (R)-3-Hydroxy-3-methyl-2-oxopentanoate (R05069, EC 1.1.1.86). Catalysed by ketol-acid reductoisomerase: SVA_0735.
8. (R)-3-Hydroxy-3-methyl-2-oxopentanoate => (R)-2,3-Dihydroxy-3-methylpentanoate. (R)-2,3-Dihydroxy-3-methylpentanoate + NADP+ <=> (R)-3-Hydroxy-3-methyl-2-oxopentanoate + NADPH + H+ (R05068, EC 1.1.1.86). Catalysed by ketol-acid reductoisomerase: SVA_0735.
9. (R)-2,3-Dihydroxy-3-methylpentanoate => (S)-3-Methyl-2-oxopentanoic acid. (R)-2,3-Dihydroxy-3-methylpentanoate <=> (S)-3-Methyl-2-oxopentanoic acid + H2O (R05070, EC 4.2.1.9). Catalysed by dihydroxy-acid dehydratase: SVA_2314.
10. (S)-3-Methyl-2-oxopentanoic acid <=> L-Isoleucine. L-Isoleucine + 2-Oxoglutarate <=> (S)-3-Methyl-2-oxopentanoic acid + L-Glutamate (R02199, EC 2.6.1.42). Catalysed by branched-chain amino acid aminotransferase: SVA_3817.

[Citrate cycle, first carbon oxidation, oxaloacetate => 2-oxoglutarate (module M00010, complete in this genome)]
1. Oxaloacetate + Acetyl-CoA => Citrate. Citrate + CoA <=> Acetyl-CoA + H2O + Oxaloacetate (R00351, EC 2.3.3.1, 2.3.3.5). Catalysed by citrate synthase: SVA_2367; 2-methylcitrate synthase: SVA_1373.
2. Citrate => Isocitrate. Citrate <=> cis-Aconitate + H2O (R01325, EC 4.2.1.3). Catalysed by aconitate hydratase: SVA_2546, SVA_3378. Then: Isocitrate <=> cis-Aconitate + H2O (R01900, EC 4.2.1.3). Catalysed by aconitate hydratase: SVA_2546, SVA_3378. Alternatively: Citrate <=> Isocitrate (R01324, EC 4.2.1.3). Catalysed by aconitate hydratase: SVA_2546, SVA_3378.
3. Isocitrate => 2-Oxoglutarate. Isocitrate + NADP+ <=> Oxalosuccinate + NADPH + H+ (R01899, EC 1.1.1.42). Catalysed by isocitrate dehydrogenase: SVA_2255. Then: Oxalosuccinate <=> 2-Oxoglutarate + CO2 (R00268, EC 1.1.1.42). Catalysed by isocitrate dehydrogenase: SVA_2255. Alternatively: Isocitrate + NADP+ <=> 2-Oxoglutarate + CO2 + NADPH + H+ (R00267, EC 1.1.1.42). Catalysed by isocitrate dehydrogenase: SVA_2255.

[Ornithine biosynthesis, glutamate => ornithine (module M00028, complete in this genome)]
1. L-Glutamate => N-Acetyl-L-glutamate. Acetyl-CoA + L-Glutamate <=> CoA + N-Acetyl-L-glutamate (R00259, EC 2.3.1.1). Catalysed by amino-acid N-acetyltransferase: SVA_2440; glutamate N-acetyltransferase / amino-acid N-acetyltransferase: SVA_0705.
2. N-Acetyl-L-glutamate => N-Acetyl-L-glutamate 5-phosphate. ATP + N-Acetyl-L-glutamate <=> ADP + N-Acetyl-L-glutamate 5-phosphate (R02649, EC 2.7.2.8). Catalysed by acetylglutamate kinase: SVA_0563.
3. N-Acetyl-L-glutamate 5-phosphate => N-Acetyl-L-glutamate 5-semialdehyde. N-Acetyl-L-glutamate 5-semialdehyde + Orthophosphate + NADP+ <=> N-Acetyl-L-glutamate 5-phosphate + NADPH + H+ (R03443, EC 1.2.1.38). Catalysed by N-acetyl-gamma-glutamyl-phosphate reductase: SVA_3412.
4. N-Acetyl-L-glutamate 5-semialdehyde => N-Acetylornithine. N-Acetylornithine + 2-Oxoglutarate <=> N-Acetyl-L-glutamate 5-semialdehyde + L-Glutamate (R02283, EC 2.6.1.11). Catalysed by acetylornithine/N-succinyldiaminopimelate aminotransferase: SVA_2893.
5. N-Acetylornithine => L-Ornithine. N-Acetylornithine + L-Glutamate <=> L-Ornithine + N-Acetyl-L-glutamate (R02282, EC 2.3.1.35). Catalysed by glutamate N-acetyltransferase / amino-acid N-acetyltransferase: SVA_0705.

[Leucine biosynthesis, 2-oxoisovalerate => 2-oxoisocaproate (module M00432, complete in this genome)]
1. 3-Methyl-2-oxobutanoic acid + Acetyl-CoA => alpha-Isopropylmalate. alpha-Isopropylmalate + CoA <=> Acetyl-CoA + 3-Methyl-2-oxobutanoic acid + H2O (R01213, EC 2.3.3.13). Catalysed by 2-isopropylmalate synthase: SVA_0738.
2. alpha-Isopropylmalate => (2R,3S)-3-Isopropylmalate. alpha-Isopropylmalate <=> 2-Isopropylmaleate + H2O (R03968, EC 4.2.1.33). Catalysed by 3-isopropylmalate/(R)-2-methylmalate dehydratase large subunit: SVA_1287; 3-isopropylmalate/(R)-2-methylmalate dehydratase small subunit: SVA_1288. Then: (2R,3S)-3-Isopropylmalate <=> 2-Isopropylmaleate + H2O (R04001, EC 4.2.1.33). Catalysed by 3-isopropylmalate/(R)-2-methylmalate dehydratase large subunit: SVA_1287; 3-isopropylmalate/(R)-2-methylmalate dehydratase small subunit: SVA_1288.
3. (2R,3S)-3-Isopropylmalate => 4-Methyl-2-oxopentanoate. (2R,3S)-3-Isopropylmalate + NAD+ <=> (2S)-2-Isopropyl-3-oxosuccinate + NADH + H+ (R04426, EC 1.1.1.85). Catalysed by 3-isopropylmalate dehydrogenase: SVA_1289. Then: 4-Methyl-2-oxopentanoate + CO2 <=> (2S)-2-Isopropyl-3-oxosuccinate (R01652). Non-enzymatic.

[Pyruvate oxidation, pyruvate => acetyl-CoA (module M00307, complete in this genome)]
1. Pyruvate + Thiamin diphosphate => 2-(alpha-Hydroxyethyl)thiamine diphosphate. Pyruvate + Thiamin diphosphate <=> 2-(alpha-Hydroxyethyl)thiamine diphosphate + CO2 (R00014, EC 1.2.4.1, 2.2.1.6). Catalysed by pyruvate dehydrogenase E1 component subunit alpha: SVA_2881; pyruvate dehydrogenase E1 component subunit beta: SVA_2880; acetolactate synthase I/II/III large subunit: SVA_0733, SVA_2689; acetolactate synthase I/III small subunit: SVA_0734.
2. 2-(alpha-Hydroxyethyl)thiamine diphosphate + Enzyme N6-(lipoyl)lysine <=> [Dihydrolipoyllysine-residue acetyltransferase] S-acetyldihydrolipoyllysine + Thiamin diphosphate (R03270, EC 1.2.4.1). Catalysed by pyruvate dehydrogenase E1 component subunit alpha: SVA_2881; pyruvate dehydrogenase E1 component subunit beta: SVA_2880.
3. [Dihydrolipoyllysine-residue acetyltransferase] S-acetyldihydrolipoyllysine => Acetyl-CoA + Enzyme N6-(dihydrolipoyl)lysine. Reaction R02569. No gene is listed for this step.
Alternative to steps 1-3: Pyruvate => Acetyl-CoA. Pyruvate + CoA + NAD+ <=> Acetyl-CoA + CO2 + NADH + H+ (R00209, EC 1.2.1.104). Catalysed by pyruvate dehydrogenase E1 component subunit alpha: SVA_2881; pyruvate dehydrogenase E1 component subunit beta: SVA_2880; dihydrolipoyl dehydrogenase: SVA_0034, SVA_2879. Alternatively: 2 Reduced ferredoxin + Acetyl-CoA + CO2 + 2 H+ <=> 2 Oxidized ferredoxin + Pyruvate + CoA (R01196, EC 1.2.7.1). Catalysed by pyruvate ferredoxin oxidoreductase alpha subunit: SVA_3226; pyruvate ferredoxin oxidoreductase beta subunit: SVA_0233, SVA_3225; pyruvate ferredoxin oxidoreductase gamma subunit: SVA_3227; pyruvate-ferredoxin/flavodoxin oxidoreductase: SVA_0234. Alternatively: Pyruvate + CoA + Oxidized flavodoxin <=> Acetyl-CoA + CO2 + Reduced flavodoxin (R10866, EC 1.2.8.1). Catalysed by pyruvate-ferredoxin/flavodoxin oxidoreductase: SVA_0234.
4. Enzyme N6-(dihydrolipoyl)lysine => Enzyme N6-(lipoyl)lysine. Enzyme N6-(dihydrolipoyl)lysine + NAD+ <=> Enzyme N6-(lipoyl)lysine + NADH + H+ (R07618, EC 1.8.1.4). Catalysed by dihydrolipoyl dehydrogenase: SVA_0034, SVA_2879.

[Isoleucine biosynthesis, pyruvate => 2-oxobutanoate (module M00535, partly present)]
1. Pyruvate => (R)-2-Methylmalate. Reaction R07399. No gene is listed for this step.
2. (R)-2-Methylmalate => 2-Methylmaleate. (R)-2-Methylmalate <=> 2-Methylmaleate + H2O (R03896, EC 4.2.1.35). Catalysed by 3-isopropylmalate/(R)-2-methylmalate dehydratase large subunit: SVA_1287; 3-isopropylmalate/(R)-2-methylmalate dehydratase small subunit: SVA_1288.
3. 2-Methylmaleate => D-erythro-3-Methylmalate. 2-Methylmaleate + H2O <=> D-erythro-3-Methylmalate (R03898, EC 4.2.1.35). Catalysed by 3-isopropylmalate/(R)-2-methylmalate dehydratase large subunit: SVA_1287; 3-isopropylmalate/(R)-2-methylmalate dehydratase small subunit: SVA_1288.
4. D-erythro-3-Methylmalate => 2-Oxobutanoate. 2-Oxobutanoate + CO2 + NADH + H+ <=> D-erythro-3-Methylmalate + NAD+ (R00994, EC 1.1.1.85). Catalysed by 3-isopropylmalate dehydrogenase: SVA_1289.

[Further reactions]
L-Aspartate => 4-Phospho-L-aspartate. ATP + L-Aspartate <=> ADP + 4-Phospho-L-aspartate (R00480, EC 2.7.2.4). Catalysed by aspartate kinase: SVA_1452.
4-Phospho-L-aspartate => L-Aspartate 4-semialdehyde. L-Aspartate 4-semialdehyde + Orthophosphate + NADP+ <=> 4-Phospho-L-aspartate + NADPH + H+ (R02291, EC 1.2.1.11). Catalysed by aspartate-semialdehyde dehydrogenase: SVA_1290.
Links 2-Oxoglutarate + L-Phenylalanine and L-Glutamate + Phenylpyruvate. L-Phenylalanine + 2-Oxoglutarate <=> Phenylpyruvate + L-Glutamate (R00694, EC 2.6.1.1). Catalysed by aspartate aminotransferase: SVA_1679.
Links 2-Oxoglutarate + L-Tyrosine and L-Glutamate + 3-(4-Hydroxyphenyl)pyruvate. L-Tyrosine + 2-Oxoglutarate <=> 3-(4-Hydroxyphenyl)pyruvate + L-Glutamate (R00734, EC 2.6.1.1). Catalysed by aspartate aminotransferase: SVA_1679.
2-Oxoglutarate => Succinyl-CoA. 2-Oxoglutarate + CoA + NAD+ <=> Succinyl-CoA + CO2 + NADH + H+ (R08549, EC 1.2.1.105). Catalysed by 2-oxoglutarate dehydrogenase E1 component: SVA_0032; dihydrolipoyl dehydrogenase: SVA_0034, SVA_2879; 2-oxoglutarate dehydrogenase E2 component (dihydrolipoamide succinyltransferase): SVA_0033.
2-Oxoadipate => Glutaryl-CoA. 2-Oxoadipate + CoA + NAD+ <=> Glutaryl-CoA + CO2 + NADH + H+ (R01933, EC 1.2.1.-). Catalysed by dihydrolipoyl dehydrogenase: SVA_0034, SVA_2879; 2-oxoglutarate dehydrogenase E2 component (dihydrolipoamide succinyltransferase): SVA_0033.
3-Methyl-2-oxobutanoic acid => 2-Methylpropanoyl-CoA. 3-Methyl-2-oxobutanoic acid + CoA + NAD+ <=> 2-Methylpropanoyl-CoA + CO2 + NADH + H+ (R01210, EC 1.2.1.25). Catalysed by dihydrolipoyl dehydrogenase: SVA_0034, SVA_2879.
2-Oxobutanoate => Propanoyl-CoA. 2 Oxidized ferredoxin + 2-Oxobutanoate + CoA <=> 2 Reduced ferredoxin + Propanoyl-CoA + CO2 + 2 H+ (R01199, EC 1.2.7.1). Catalysed by pyruvate ferredoxin oxidoreductase alpha subunit: SVA_3226; pyruvate ferredoxin oxidoreductase beta subunit: SVA_0233, SVA_3225; pyruvate ferredoxin oxidoreductase gamma subunit: SVA_3227.
2-Oxobutanoate <=> (S)-2-Aminobutanoate. (S)-2-Aminobutanoate + 2-Oxoglutarate <=> 2-Oxobutanoate + L-Glutamate (R10991, EC 2.6.1.42). Catalysed by branched-chain amino acid aminotransferase: SVA_3817.
(S)-3-Methyl-2-oxopentanoic acid => (S)-2-Methylbutanoyl-CoA. (S)-3-Methyl-2-oxopentanoic acid + CoA + NAD+ <=> (S)-2-Methylbutanoyl-CoA + CO2 + NADH + H+ (R03171, EC 1.2.1.25). Catalysed by dihydrolipoyl dehydrogenase: SVA_0034, SVA_2879.
Oxaloacetate <=> L-Aspartate. L-Aspartate + 2-Oxoglutarate <=> Oxaloacetate + L-Glutamate (R00355, EC 2.6.1.1). Catalysed by aspartate aminotransferase: SVA_1679.
alpha-Isopropylmalate => (2R,3S)-3-Isopropylmalate. (2R,3S)-3-Isopropylmalate <=> alpha-Isopropylmalate (R10170, EC 4.2.1.33). Catalysed by 3-isopropylmalate/(R)-2-methylmalate dehydratase large subunit: SVA_1287; 3-isopropylmalate/(R)-2-methylmalate dehydratase small subunit: SVA_1288.
(2R,3S)-3-Isopropylmalate => 4-Methyl-2-oxopentanoate. (2R,3S)-3-Isopropylmalate + NAD+ <=> 4-Methyl-2-oxopentanoate + CO2 + NADH + H+ (R10052, EC 1.1.1.85). Catalysed by 3-isopropylmalate dehydrogenase: SVA_1289.
4-Methyl-2-oxopentanoate <=> L-Leucine. L-Leucine + 2-Oxoglutarate <=> 4-Methyl-2-oxopentanoate + L-Glutamate (R01090, EC 2.6.1.42). Catalysed by branched-chain amino acid aminotransferase: SVA_3817.
4-Methyl-2-oxopentanoate => 3-Methylbutanoyl-CoA. 4-Methyl-2-oxopentanoate + CoA + NAD+ <=> 3-Methylbutanoyl-CoA + CO2 + NADH + H+ (R01651, EC 1.2.1.25). Catalysed by dihydrolipoyl dehydrogenase: SVA_0034, SVA_2879.
L-Alanine <=> Pyruvate. L-Alanine + Glyoxylate <=> Pyruvate + Glycine (R00369, EC 2.6.1.44). Catalysed by alanine-glyoxylate transaminase / serine-glyoxylate transaminase / serine-pyruvate transaminase: SVA_0123, SVA_0468.
2-(2'-Methylthio)ethylmalic acid <=> 3-(2'-Methylthio)ethylmalic acid (R08620, EC 4.2.1.170). Catalysed by 3-isopropylmalate/(R)-2-methylmalate dehydratase large subunit: SVA_1287.
Links 2-Oxo-5-methylthiopentanoic acid and Homomethionine. 2-Oxo-5-methylthiopentanoic acid + L-Amino acid <=> Homomethionine + 2-Oxo acid (R08622, EC 2.6.1.-). Catalysed by branched-chain amino acid aminotransferase: SVA_3817.
2-(3'-Methylthio)propylmalic acid <=> 3-(3'-Methylthio)propylmalic acid (R08624, EC 4.2.1.170). Catalysed by 3-isopropylmalate/(R)-2-methylmalate dehydratase large subunit: SVA_1287.
Links 2-Oxo-6-methylthiohexanoic acid and Dihomomethionine. 2-Oxo-6-methylthiohexanoic acid + L-Amino acid <=> Dihomomethionine + 2-Oxo acid (R08626, EC 2.6.1.-). Catalysed by branched-chain amino acid aminotransferase: SVA_3817.
2-(4'-Methylthio)butylmalic acid <=> 3-(4'-Methylthio)butylmalic acid (R08628, EC 4.2.1.170). Catalysed by 3-isopropylmalate/(R)-2-methylmalate dehydratase large subunit: SVA_1287.
2-(5'-Methylthio)pentylmalic acid <=> 3-(5'-Methylthio)pentylmalic acid (R08634, EC 4.2.1.170). Catalysed by 3-isopropylmalate/(R)-2-methylmalate dehydratase large subunit: SVA_1287.
2-(6'-Methylthio)hexylmalic acid <=> 3-(6'-Methylthio)hexylmalic acid (R08641, EC 4.2.1.170). Catalysed by 3-isopropylmalate/(R)-2-methylmalate dehydratase large subunit: SVA_1287.
2-(7'-Methylthio)heptylmalic acid <=> 3-(7'-Methylthio)heptylmalic acid (R08645, EC 4.2.1.170). Catalysed by 3-isopropylmalate/(R)-2-methylmalate dehydratase large subunit: SVA_1287.

[Modules complete in this genome]
Valine/isoleucine biosynthesis, pyruvate => valine / 2-oxobutanoate => isoleucine (M00019)
Ornithine biosynthesis, glutamate => ornithine (M00028)
Citrate cycle, first carbon oxidation, oxaloacetate => 2-oxoglutarate (M00010)
Citrate cycle, second carbon oxidation, 2-oxoglutarate => oxaloacetate (M00011)
Leucine biosynthesis, 2-oxoisovalerate => 2-oxoisocaproate (M00432)
Pyruvate oxidation, pyruvate => acetyl-CoA (M00307)

[Related pathways]
Citrate cycle (TCA cycle); Arginine biosynthesis; Alanine, aspartate and glutamate metabolism; Glycine, serine and threonine metabolism; Cysteine and methionine metabolism; Valine, leucine and isoleucine biosynthesis; Lysine biosynthesis; Lysine degradation; Pyruvate metabolism; Propanoate metabolism; Methane metabolism
